Organism: Mus musculus
Category: Metabolic
Propagated by homology from PW020313

Summary
A triglyceride (TG, triacylglycerol, TAG, or triacylglyceride) is an ester derived from glycerol and three fatty acids. Triglycerides are the main constituents of body fat in humans and other animals, as well as vegetable fat. They are also present in the blood to enable the bidirectional transference of adipose fat and blood glucose from the liver, and are a major component of human skin oils. (Wikipedia) De novo biosynthesis of triglycerides is also known as the phosphatidic acid pathway, and it is mainly associated with the liver and adipose tissue. All membrane-localized enzymes are coloured dark green in the image. First, dihydroxyacetone phosphate (or glycerone phosphate) from glycolysis is used by the cytosolic enzyme glycerol-3-phosphate dehydrogenase [NAD(+)] to synthesize sn-glycerol 3-phosphate. Second, the mitochondrial outer membrane enzyme glycerol-3-phosphate acyltransferase esterifies an acyl-group to the sn-1 position of sn-glycerol 3-phosphate to form 1-acyl-sn-glycerol 3-phosphate (lysophosphatidic acid or LPA). The next three steps are localized to the endoplasmic reticulum membrane. The enzyme 1-acyl-sn-glycerol-3-phosphate acyltransferase converts LPA into phosphatidic acid (1,2-diacyl-sn-glycerol 3-phosphate) by esterifying an acyl-group to the sn-2 position of the glycerol backbone. Next, magnesium-dependent phosphatidate phosphatase catalyzes the conversion of phosphatidic acid into diacylglycerol. Last, the enzyme diacylglycerol O-acyltransferase synthesizes triacylglycerol from diacylglycerol and a fatty acyl-CoA.

Reactions among these elements
1. Dihydroxyacetone phosphate + NADH => Glycerol 3-phosphate + NAD; enzyme: Glycerol-3-phosphate dehydrogenase [NAD(+)], cytoplasmic (Gpd1)
2. Eicosanoyl-CoA + Glycerol 3-phosphate => Coenzyme A + LysoPA(20:0/0:0); enzyme: Glycerol-3-phosphate acyltransferase (Gpam)
3. LysoPA(20:0/0:0) + Clupanodonoyl-CoA => Coenzyme A + PA(20:0/22:5(7Z,10Z,13Z,16Z,19Z)); enzyme: 1-Acyl-sn-glycerol-3-phosphate acyltransferase (Agpat2)
4. PA(20:0/22:5(7Z,10Z,13Z,16Z,19Z)) + Water => DG(20:0/22:5(7Z,10Z,13Z,16Z,19Z)/0:0) + Phosphate; enzyme: Phosphatidate phosphatase (Lpin1)
5. DG(20:0/22:5(7Z,10Z,13Z,16Z,19Z)/0:0) + Oleoyl-CoA => TG(20:0/22:5(7Z,10Z,13Z,16Z,19Z)/18:1(9Z)) + Coenzyme A; enzyme: Diacylglycerol O-acyltransferase

Proteins
Glycerol-3-phosphate dehydrogenase [NAD(+)], cytoplasmic (Gpd1, P13707)

Metabolites
Clupanodonoyl-CoA; Coenzyme A; DG(20:0/22:5(7Z,10Z,13Z,16Z,19Z)/0:0); Dihydroxyacetone phosphate; Eicosanoyl-CoA; Glycerol 3-phosphate; Hydrogen Ion; LysoPA(20:0/0:0); NAD; NADH; Oleoyl-CoA; PA(20:0/22:5(7Z,10Z,13Z,16Z,19Z)); Phosphate; TG(20:0/22:5(7Z,10Z,13Z,16Z,19Z)/18:1(9Z)); Water

Pathway: De Novo Triacylglycerol Biosynthesis TG(20:0/22:5(7Z,10Z,13Z,16Z,19Z)/18:1(9Z)) (PW135514)